Cardiolipin Biosynthesis CL(18:3(6Z,9Z,12Z)/18:3(6Z,9Z,12Z)/18:3(6Z,9Z,12Z)/18:3(9Z,12Z,15Z)) (SMP0082023, PW083039)

Organism: Arabidopsis thaliana
Category: Metabolite Pathway / Metabolic

Summary
Cardiolipin (CL) is an important component of the inner mitochondrial membrane, and it is essential for the optimal function of numerous enzymes that are involved in mitochondrial energy metabolism (Wikipedia). Cardiolipin biosynthesis occurs mainly in the mitochondria. All membrane-localized enzymes are coloured dark green in the image. First, dihydroxyacetone phosphate (or glycerone phosphate) from glycolysis is used by the chloroplastic enzyme glycerol-3-phosphate dehydrogenase [NAD(+)] to synthesize sn-glycerol 3-phosphate. Second, the mitochondrial enzyme glycerol-3-phosphate acyltransferase esterifies an acyl-group to the sn-1 position of sn-glycerol 3-phosphate to form 1-acyl-sn-glycerol 3-phosphate (lysophosphatidic acid or LPA). Third, the enzyme 1-acyl-sn-glycerol-3-phosphate acyltransferase converts LPA into phosphatidic acid (PA or 1,2-diacyl-sn-glycerol 3-phosphate) by esterifying an acyl-group to the sn-2 position of the glycerol backbone. PA is then transferred to the inner mitochondrial membrane to continue cardiolipin synthesis. Fourth, magnesium-dependent phosphatidate cytidylyltransferase catalyzes the conversion of PA into CDP-diacylglycerol. Fifth, CDP-diacylglycerol--glycerol-3-phosphate 3-phosphatidyltransferase synthesizes phosphatidylglycerophosphate (PGP). Sixth, phosphatidylglycerophosphatase and protein-tyrosine phosphatase dephosphorylates PGP to form phosphatidylglycerol (PG). Last, cardiolipin synthase catalyzes the synthesis of cardiolipin by transferring a phosphatidyl group from a second CDP-diacylglycerol to PG. It requires a divalent metal cation cofactor.

Reactions
1. NADH + Dihydroxyacetone phosphate + Hydrogen Ion => NAD + Glycerol 3-phosphate; catalysed by Glycerol-3-phosphate dehydrogenase [NAD(+)], chloroplastic (DHAPRD)
2. gamma-Linolenoyl-CoA + Glycerol 3-phosphate => Coenzyme A + LPA(18:3(6Z,9Z,12Z)/0:0); catalysed by glycerol-3-phosphate acyltransferase 1 (GPAT1)
3. LPA(18:3(6Z,9Z,12Z)/0:0) + gamma-Linolenoyl-CoA => Coenzyme A + PA(18:3(6Z,9Z,12Z)/18:3(6Z,9Z,12Z)); catalysed by 1-acyl-sn-glycerol-3-phosphate acyltransferase 3 (LPAT3)
4. Transport: PA(18:3(6Z,9Z,12Z)/18:3(6Z,9Z,12Z)) [Mitochondrial Outer Membrane] => PA(18:3(6Z,9Z,12Z)/18:3(6Z,9Z,12Z)) [Mitochondrial Inner Membrane]
5. Cytidine triphosphate + PA(18:3(6Z,9Z,12Z)/18:3(6Z,9Z,12Z)) => CDP-DG(18:3(6Z,9Z,12Z)/18:3(6Z,9Z,12Z)) + Pyrophosphate; catalysed by Phosphatidate cytidylyltransferase 1 (CDS1); EC 2.7.7.41
6. CDP-DG(18:3(6Z,9Z,12Z)/18:3(6Z,9Z,12Z)) + Glycerol 3-phosphate => Cytidine monophosphate + PGP(18:3(6Z,9Z,12Z)/18:3(6Z,9Z,12Z)); catalysed by CDP-diacylglycerol--glycerol-3-phosphate 3-phosphatidyltransferase 1, chloroplastic (PGP1); EC 2.7.8.5
7. Water + PGP(18:3(6Z,9Z,12Z)/18:3(6Z,9Z,12Z)) => PG(18:3(6Z,9Z,12Z)/18:3(6Z,9Z,12Z)) + Phosphate; catalysed by Putative dual specificity protein phosphatase DSP8 (AT2G35680)
8. CDP-DG(18:3(6Z,9Z,12Z)/18:3(9Z,12Z,15Z)) + PG(18:3(6Z,9Z,12Z)/18:3(6Z,9Z,12Z)) => Cytidine monophosphate + CL(18:3(6Z,9Z,12Z)/18:3(6Z,9Z,12Z)/18:3(6Z,9Z,12Z)/18:3(9Z,12Z,15Z)); catalysed by Cardiolipin synthase (CMP-forming), mitochondrial (CLS)

Linked pathways
Glycolysis via Dihydroxyacetone phosphate

Proteins
Cardiolipin synthase (CMP-forming), mitochondrial (CLS, Q93YW7); Phosphatidate cytidylyltransferase 1 (CDS1, O04928); 1-acyl-sn-glycerol-3-phosphate acyltransferase 3 (LPAT3, Q9SYC8); Putative dual specificity protein phosphatase DSP8 (AT2G35680, Q9ZQP1); glycerol-3-phosphate acyltransferase 1 (GPAT1, Q9SHJ5); CDP-diacylglycerol--glycerol-3-phosphate 3-phosphatidyltransferase 1, chloroplastic (PGP1, O80952); Glycerol-3-phosphate dehydrogenase [NAD(+)] 1, chloroplastic (DHAPRD, Q9SCX9)

Metabolites
CDP-DG(18:3(6Z,9Z,12Z)/18:3(6Z,9Z,12Z)); CDP-DG(18:3(6Z,9Z,12Z)/18:3(9Z,12Z,15Z)); CL(18:3(6Z,9Z,12Z)/18:3(6Z,9Z,12Z)/18:3(6Z,9Z,12Z)/18:3(9Z,12Z,15Z)); Coenzyme A; Cytidine monophosphate; Cytidine triphosphate; Dihydroxyacetone phosphate; Glycerol 3-phosphate; Hydrogen Ion; LPA(18:3(6Z,9Z,12Z)/0:0); NAD; NADH; PA(18:3(6Z,9Z,12Z)/18:3(6Z,9Z,12Z)); PG(18:3(6Z,9Z,12Z)/18:3(6Z,9Z,12Z)); PGP(18:3(6Z,9Z,12Z)/18:3(6Z,9Z,12Z)); Phosphate; Pyrophosphate; Water; gamma-Linolenoyl-CoA

References
PMID 22409430, PMID 22303259, PMID 9628582, PMID 27862469, PMID 14593172, PMID 12897259, PMID 11130712, PMID 14993207, PMID 9085581, PMID 12068104, PMID 10617197